Path2Models BMID000000140426: Retinol metabolism
Organism: Bartonella quintana (strain Toulouse)
2 reactions and 1 gene.
The model assigns no subsystems; reactions are grouped by the KEGG pathway of their KEGG reaction, so a group may be only a fragment of its pathway. Arrows are two-way because the pipeline did not curate directions.

1. retinol:NAD+ oxidoreductase (MNXR4592_i), EC 1.1.1.1, 1.1.1.105
   H(+) + NADH(2-) + retinal <-> all-trans-retinol + NAD(+)  (intracellular)
   Genes: BQ05280

2. retinol: NADP+ oxidoreductase (MNXR4593_i), EC 1.1.1.-, 1.1.1.105, 1.1.1.300
   H(+) + retinal + NADPH <-> all-trans-retinol + NADP(+)  (intracellular)
   Genes: BQ05280